A KEGG organism pathway
Organism: Megasphaera elsdenii (Prokaryotes > Bacteria > other Bacillota > Megasphaera)
Projected from a reference pathway through KEGG orthologs, so not all of it need apply to this organism.

## Reaction sequence 1
1. D-Fructose 6-phosphate => D-Glucosamine 6-phosphate. L-Glutamine + D-Fructose 6-phosphate <=> L-Glutamate + D-Glucosamine 6-phosphate (R00768, EC 2.6.1.16). Catalysed by glutamine---fructose-6-phosphate transaminase (isomerizing): MELS_0887.
2. D-Glucosamine 6-phosphate => alpha-D-Glucosamine 1-phosphate. alpha-D-Glucosamine 1-phosphate <=> D-Glucosamine 6-phosphate (R02060, EC 5.4.2.10). Catalysed by phosphoglucosamine mutase: MELS_0886.
3. alpha-D-Glucosamine 1-phosphate => N-Acetyl-alpha-D-glucosamine 1-phosphate. Acetyl-CoA + alpha-D-Glucosamine 1-phosphate <=> CoA + N-Acetyl-alpha-D-glucosamine 1-phosphate (R05332, EC 2.3.1.157). Catalysed by bifunctional UDP-N-acetylglucosamine pyrophosphorylase / glucosamine-1-phosphate N-acetyltransferase: MELS_0268.
4. N-Acetyl-alpha-D-glucosamine 1-phosphate => UDP-N-acetyl-alpha-D-glucosamine. UTP + N-Acetyl-alpha-D-glucosamine 1-phosphate <=> Diphosphate + UDP-N-acetyl-alpha-D-glucosamine (R00416, EC 2.7.7.23). Catalysed by bifunctional UDP-N-acetylglucosamine pyrophosphorylase / glucosamine-1-phosphate N-acetyltransferase: MELS_0268.
5. UDP-N-acetyl-alpha-D-glucosamine => UDP-N-acetyl-3-(1-carboxyvinyl)-D-glucosamine. Phosphoenolpyruvate + UDP-N-acetyl-alpha-D-glucosamine <=> UDP-N-acetyl-3-(1-carboxyvinyl)-D-glucosamine + Orthophosphate (R00660, EC 2.5.1.7). Catalysed by UDP-N-acetylglucosamine 1-carboxyvinyltransferase: MELS_0908.
6. UDP-N-acetyl-3-(1-carboxyvinyl)-D-glucosamine => UDP-N-acetylmuramate. UDP-N-acetylmuramate + NAD+ <=> UDP-N-acetyl-3-(1-carboxyvinyl)-D-glucosamine + NADH + H+ (R03191, EC 1.3.1.98). Catalysed by UDP-N-acetylmuramate dehydrogenase: MELS_1495. Alternatively: UDP-N-acetylmuramate + NADP+ <=> UDP-N-acetyl-3-(1-carboxyvinyl)-D-glucosamine + NADPH + H+ (R03192, EC 1.3.1.98). Catalysed by UDP-N-acetylmuramate dehydrogenase: MELS_1495.

## Reaction sequence 2
1. Sedoheptulose 7-phosphate <=> D-glycero-beta-D-manno-Heptose 7-phosphate (R05645, EC 5.3.1.28). Catalysed by D-sedoheptulose 7-phosphate isomerase: MELS_0706.
2. D-glycero-beta-D-manno-Heptose 7-phosphate => D-glycero-beta-D-manno-Heptose 1,7-bisphosphate. ATP + D-glycero-beta-D-manno-Heptose 7-phosphate <=> ADP + D-glycero-beta-D-manno-Heptose 1,7-bisphosphate (R05646, EC 2.7.1.167). Catalysed by D-beta-D-heptose 7-phosphate kinase / D-beta-D-heptose 1-phosphate adenosyltransferase: MELS_1173.
3. D-glycero-beta-D-manno-Heptose 1,7-bisphosphate => D-glycero-beta-D-manno-Heptose 1-phosphate. D-glycero-beta-D-manno-Heptose 1,7-bisphosphate + H2O <=> D-glycero-beta-D-manno-Heptose 1-phosphate + Orthophosphate (R05647, EC 3.1.3.82). Catalysed by D-glycero-D-manno-heptose 1,7-bisphosphate phosphatase: MELS_1175.
4. D-glycero-beta-D-manno-Heptose 1-phosphate => ADP-D-glycero-beta-D-manno-heptose. ATP + D-glycero-beta-D-manno-Heptose 1-phosphate <=> Diphosphate + ADP-D-glycero-beta-D-manno-heptose (R05644, EC 2.7.7.70). Catalysed by D-beta-D-heptose 7-phosphate kinase / D-beta-D-heptose 1-phosphate adenosyltransferase: MELS_1173.
5. ADP-D-glycero-beta-D-manno-heptose <=> ADP-L-glycero-beta-D-manno-heptose (R05176, EC 5.1.3.20). Catalysed by ADP-L-glycero-D-manno-heptose 6-epimerase: MELS_1174.

## Reaction sequence 3
1. D-Ribulose 5-phosphate => D-Arabinose 5-phosphate. D-Arabinose 5-phosphate <=> D-Ribulose 5-phosphate (R01530, EC 5.3.1.13). Catalysed by arabinose-5-phosphate isomerase: MELS_0085.
2. D-Arabinose 5-phosphate => 3-Deoxy-D-manno-octulosonate 8-phosphate. 3-Deoxy-D-manno-octulosonate 8-phosphate + Orthophosphate <=> Phosphoenolpyruvate + D-Arabinose 5-phosphate + H2O (R03254, EC 2.5.1.55). Catalysed by 2-dehydro-3-deoxyphosphooctonate aldolase (KDO 8-P synthase): MELS_0086.
3. 3-Deoxy-D-manno-octulosonate 8-phosphate => 3-Deoxy-D-manno-octulosonate. 3-Deoxy-D-manno-octulosonate 8-phosphate + H2O <=> 3-Deoxy-D-manno-octulosonate + Orthophosphate (R03350, EC 3.1.3.45). Catalysed by 3-deoxy-D-manno-octulosonate 8-phosphate phosphatase (KDO 8-P phosphatase): MELS_0084.
4. 3-Deoxy-D-manno-octulosonate => CMP-3-deoxy-D-manno-octulosonate. CTP + 3-Deoxy-D-manno-octulosonate <=> Diphosphate + CMP-3-deoxy-D-manno-octulosonate (R03351, EC 2.7.7.38). Catalysed by 3-deoxy-manno-octulosonate cytidylyltransferase (CMP-KDO synthetase): MELS_0087.

## Reaction sequence 4
1. D-Glucose 1-phosphate => dTDP-glucose. dTTP + D-Glucose 1-phosphate <=> Diphosphate + dTDP-glucose (R02328, EC 2.7.7.24). Catalysed by glucose-1-phosphate thymidylyltransferase: MELS_1889.
2. dTDP-glucose => dTDP-4-oxo-6-deoxy-D-glucose. dTDP-glucose <=> dTDP-4-oxo-6-deoxy-D-glucose + H2O (R06513, EC 4.2.1.46). Catalysed by dTDP-glucose 4,6-dehydratase: MELS_1887.
3. dTDP-4-oxo-6-deoxy-D-glucose <=> dTDP-4-dehydro-beta-L-rhamnose (R06514, EC 5.1.3.13). Catalysed by dTDP-4-dehydrorhamnose 3,5-epimerase: MELS_1883.
4. dTDP-4-dehydro-beta-L-rhamnose => dTDP-L-rhamnose. dTDP-L-rhamnose + NADP+ <=> dTDP-4-dehydro-beta-L-rhamnose + NADPH + H+ (R02777, EC 1.1.1.133). Catalysed by dTDP-4-dehydrorhamnose reductase: MELS_1884.

## Reaction sequence 5
1. alpha-D-Glucose => alpha-D-Glucose 6-phosphate. ATP + alpha-D-Glucose <=> ADP + alpha-D-Glucose 6-phosphate (R01786, EC 2.7.1.1). Catalysed by hexokinase: MELS_0324, MELS_0384.
2. alpha-D-Glucose 6-phosphate => D-Glucose 1-phosphate. D-Glucose 1-phosphate <=> alpha-D-Glucose 6-phosphate (R00959, EC 5.4.2.2). Catalysed by phosphoglucomutase: MELS_1912.
3. D-Glucose 1-phosphate => UDP-glucose. UTP + D-Glucose 1-phosphate <=> Diphosphate + UDP-glucose (R00289, EC 2.7.7.9). Catalysed by UTP--glucose-1-phosphate uridylyltransferase: MELS_1219, MELS_1983.

## Reaction sequence 6
1. UDP-glucose => UDP-glucuronate. UDP-glucose + H2O + 2 NAD+ <=> UDP-glucuronate + 2 NADH + 2 H+ (R00286, EC 1.1.1.22). Catalysed by UDPglucose 6-dehydrogenase: MELS_0819, MELS_1744.
2. UDP-glucuronate <=> UDP-D-galacturonate (R01385, EC 5.1.3.6). Catalysed by UDP-glucuronate 4-epimerase: MELS_1742.

## Reaction sequence 7
1. UDP-glucose <=> UDP-alpha-D-galactose (R00291, EC 5.1.3.2). Catalysed by UDP-glucose 4-epimerase: MELS_0200, MELS_0841, MELS_0956.
2. UDP-alpha-D-galactose <=> UDP-alpha-D-galactofuranose (R00505, EC 5.4.99.9). Catalysed by UDP-galactopyranose mutase: MELS_1984.

## Reaction sequence 8 (genes listed for only part of it)
1. Sedoheptulose 7-phosphate <=> D-glycero-alpha-D-manno-Heptose 7-phosphate (R09769, EC 5.3.1.28). Catalysed by D-sedoheptulose 7-phosphate isomerase: MELS_0706.
2. D-glycero-alpha-D-manno-Heptose 7-phosphate => D-glycero-alpha-D-manno-Heptose 1,7-bisphosphate. Reaction R09770. No gene is listed for this step.
3. D-glycero-alpha-D-manno-Heptose 1,7-bisphosphate => D-glycero-alpha-D-manno-Heptose 1-phosphate. D-glycero-alpha-D-manno-Heptose 1,7-bisphosphate + H2O <=> D-glycero-alpha-D-manno-Heptose 1-phosphate + Orthophosphate (R09771, EC 3.1.3.83). Catalysed by D-glycero-D-manno-heptose 1,7-bisphosphate phosphatase: MELS_1175.
4. D-glycero-alpha-D-manno-Heptose 1-phosphate => GDP-D-glycero-alpha-D-manno-heptose. Reaction R09772. No gene is listed for this step.

## Further reactions
D-Mannose => D-Mannose 6-phosphate. ATP + D-Mannose <=> ADP + D-Mannose 6-phosphate (R01326, EC 2.7.1.1). Catalysed by hexokinase: MELS_0324, MELS_0384.
UDP-N-acetyl-alpha-D-glucosamine <=> UDP-N-acetyl-D-mannosamine (R00420, EC 5.1.3.14). Catalysed by UDP-N-acetylglucosamine 2-epimerase (non-hydrolysing): MELS_1908.
D-Glucose 1-phosphate => ADP-glucose. ATP + D-Glucose 1-phosphate <=> Diphosphate + ADP-glucose (R00948, EC 2.7.7.27). Catalysed by glucose-1-phosphate adenylyltransferase: MELS_1974, MELS_1975.
alpha-D-Glucose 6-phosphate <=> D-Fructose 6-phosphate (R13199, EC 5.3.1.9). Catalysed by glucose-6-phosphate isomerase: MELS_0201.
UDP-L-arabinose <=> UDP-L-arabinofuranose (R09009, EC 5.4.99.9). Catalysed by UDP-galactopyranose mutase: MELS_1984.
D-Fructose => D-Fructose 6-phosphate. ATP + D-Fructose <=> ADP + D-Fructose 6-phosphate (R00760, EC 2.7.1.1). Catalysed by hexokinase: MELS_0324, MELS_0384.
D-Glucosamine => D-Glucosamine 6-phosphate. ATP + D-Glucosamine <=> ADP + D-Glucosamine 6-phosphate (R01961, EC 2.7.1.1). Catalysed by hexokinase: MELS_0324, MELS_0384.

The pathway described above: Biosynthesis of nucleotide sugars - Megasphaera elsdenii
KEGG pathway med01250
Class: Pathway map

## Modules complete in this genome
CMP-KDO biosynthesis, ribulose-5P => CMP-KDO (M00063)
ADP-LDmanHep biosynthesis, sedoheptulose-7P => ADP-LDmanHep (M00064)
UDP-Glc biosynthesis, Glc => UDP-Glc (M00549)
dTDP-L-Rha biosynthesis, Glc-1P => dTDP-L-Rha (M00793)
UDP-GlcNAc biosynthesis, prokaryotes, Fru-6P => UDP-GlcNAc (M00909)
UDP-MurNAc biosynthesis, Fru-6P => UDP-MurNAc (M00995)
UDP-GlcA/GalA biosynthesis, UDP-Glc => UDP-GlcA => UDP-GalA (M00999)
UDP-Galf biosynthesis, UDP-Glc => UDP-Galf (M01004)
